# Degradation of aromatic compounds - Carassius gibelio (silver crucian carp)
KEGG pathway cgib01220
Organism: Carassius gibelio (silver crucian carp) (Eukaryotes > Animals > Fishes > Cypriniformes)
The steps and any description are KEGG's general ones. This genome's genes are matched to them by orthology.
Class: Pathway map

[Reactions]
epsilon-Caprolactone => 6-Hydroxyhexanoic acid. epsilon-Caprolactone + H2O <=> 6-Hydroxyhexanoic acid (R03751, EC 3.1.1.17). Catalysed by gluconolactonase: rgn (127960272), 128016152.
6-Hydroxyhexanoic acid => Adipate semialdehyde. 6-Hydroxyhexanoic acid + NADP+ <=> Adipate semialdehyde + NADPH + H+ (R05231, EC 1.1.1.2). Catalysed by alcohol dehydrogenase (NADP+): 127959817, akr1a1a (128001867), 128015655.
1-Hydroxymethylnaphthalene => 1-Naphthaldehyde. 1-Hydroxymethylnaphthalene + NAD+ <=> 1-Naphthaldehyde + NADH + H+ (R06917, EC 1.1.1.1). Catalysed by S-(hydroxymethyl)glutathione dehydrogenase / alcohol dehydrogenase: 127934282, 127970195, 127970196, adh5 (127971450), zgc:77938 (127971510), adh5l (127971511), 128026349, 128027309, 128027495.
(2-Naphthyl)methanol => 2-Naphthaldehyde. (2-Naphthyl)methanol + NAD+ <=> 2-Naphthaldehyde + NADH + H+ (R06927, EC 1.1.1.1). Catalysed by S-(hydroxymethyl)glutathione dehydrogenase / alcohol dehydrogenase: 127934282, 127970195, 127970196, adh5, zgc:77938, adh5l, 128026349, 128027309, 128027495.
